One subsystem of v4.1.2 (Halion1/dFBA-Y.lipo), a genome-scale metabolic model of Yarrowia lipolytica: 3 reactions and 2 genes.

1. squalene epoxidase (NAD), EC 1.14.14.17
   H+ + NADH + oxygen + squalene => (S)-2,3-epoxysqualene + H2O + NAD  (endoplasmic reticulum)
   Genes: YALI0E15730g
   Evidence: PMID 10622712
   Note: Reaction included due to orthology and bidirectional BLAST with S. cerevisiae gene, added by getModelFromHomology

2. squalene epoxidase (NADP), EC 1.14.14.17
   H+ + NADPH + oxygen + squalene => (S)-2,3-epoxysqualene + H2O + NADP(+)  (endoplasmic reticulum)
   Genes: YALI0E15730g
   Evidence: PMID 10622712
   Note: Reaction included due to orthology and bidirectional BLAST with S. cerevisiae gene, added by getModelFromHomology

3. squalene synthase, EC 2.5.1.21
   2 farnesyl diphosphate + H+ + NADPH => 2 diphosphate + NADP(+) + squalene  (cytoplasm)
   Genes: YALI0A10076g
   Note: Reaction included due to orthology and bidirectional BLAST with S. cerevisiae gene, added by getModelFromHomology

Genes: YALI0E15730g, YALI0A10076g

Subsystem: Sesquiterpenoid and triterpenoid biosynthesis